# Cardiolipin Biosynthesis CL(22:6(4Z,7Z,10Z,13Z,16Z,19Z)/20:5(5Z,8Z,11Z,14Z,17Z)/18:4(6Z,9Z,12Z,15Z)/14:0) (SMP0338631)

Organism: Mus musculus
Category: Metabolite Pathway / Metabolic

## Description
Cardiolipin (CL) is an important component of the inner mitochondrial membrane where it constitutes about 20% of the total lipid composition. It is essential for the optimal function of numerous enzymes that are involved in mitochondrial energy metabolism (Wikipedia). Cardiolipin biosynthesis occurs mainly in the mitochondria, but there also exists an alternative synthesis route for CDP-diacylglycerol that takes place in the endoplasmic reticulum. This second route may supplement this pathway. All membrane-localized enzymes are coloured dark green in the image. First, dihydroxyacetone phosphate (or glycerone phosphate) from glycolysis is used by the cytosolic enzyme glycerol-3-phosphate dehydrogenase [NAD(+)] to synthesize sn-glycerol 3-phosphate. Second, the mitochondrial outer membrane enzyme glycerol-3-phosphate acyltransferase esterifies an acyl-group to the sn-1 position of sn-glycerol 3-phosphate to form 1-acyl-sn-glycerol 3-phosphate (lysophosphatidic acid or LPA). Third, the enzyme 1-acyl-sn-glycerol-3-phosphate acyltransferase converts LPA into phosphatidic acid (PA or 1,2-diacyl-sn-glycerol 3-phosphate) by esterifying an acyl-group to the sn-2 position of the glycerol backbone. PA is then transferred to the inner mitochondrial membrane to continue cardiolipin synthesis. Fourth, magnesium-dependent phosphatidate cytidylyltransferase catalyzes the conversion of PA into CDP-diacylglycerol. Fifth, CDP-diacylglycerol--glycerol-3-phosphate 3-phosphatidyltransferase synthesizes phosphatidylglycerophosphate (PGP). Sixth, phosphatidylglycerophosphatase and protein-tyrosine phosphatase dephosphorylates PGP to form phosphatidylglycerol (PG). Last, cardiolipin synthase catalyzes the synthesis of cardiolipin by transferring a phosphatidyl group from a second CDP-diacylglycerol to PG. It requires a divalent metal cation cofactor.

## Proteins
Glycerol-3-phosphate dehydrogenase [NAD(+)], cytoplasmic (Gpd1, P13707); Glycerol-3-phosphate dehydrogenase [NAD(+)], cytoplasmic (Gpd1, Q5DTS5); 1-Acyl-sn-glycerol-3-phosphate acyltransferase epsilon (Agpat5, Q9D1E8); 1-acyl-sn-glycerol-3-phosphate acyltransferase epsilon (Agpat5, Q8CGN6); Phosphatidate cytidylyltransferase 2 (Cds2, Q99L43); Phosphatidate cytidylyltransferase 2 (Cds2, Q6NSU1); CDP-diacylglycerol--glycerol-3-phosphate 3-phosphatidyltransferase, mitochondrial (Pgs1, Q8BHF7); CDP-diacylglycerol--glycerol-3-phosphate 3-phosphatidyltransferase, mitochondrial (Pgs1, Q8R4R7); Phosphatidylglycerophosphatase and protein-tyrosine phosphatase 1 (Ptpmt1, Q66GT5); Phosphatidylglycerophosphatase and protein-tyrosine phosphatase 1 (Ptpmt1, Q9D622); Glycerol-3-phosphate acyltransferase; Cardiolipin synthase

## Genes in the diagram
Gpam, Crls1

## Metabolites
Coenzyme A; Cytidine monophosphate; Cytidine triphosphate; Dihydroxyacetone phosphate; Docosahexaenoyl-CoA; Eicosapentaenoyl-CoA; Glycerol 3-phosphate; Hydrogen Ion; LysoPA(22:6(4Z,7Z,10Z,13Z,16Z,19Z)/0:0); NAD; NADH; PA(22:6(4Z,7Z,10Z,13Z,16Z,19Z)/20:5(5Z,8Z,11Z,14Z,17Z)); PG(16:0/16:0); Phosphate; Pyrophosphate; Water

## Reactions among these elements
1. Dihydroxyacetone phosphate + NADH => Glycerol 3-phosphate + NAD; catalysed by Glycerol-3-phosphate dehydrogenase [NAD(+)], cytoplasmic (Gpd1)
2. Docosahexaenoyl-CoA + Glycerol 3-phosphate => Coenzyme A + LysoPA(22:6(4Z,7Z,10Z,13Z,16Z,19Z)/0:0); catalysed by Glycerol-3-phosphate acyltransferase (Gpam)

## References
PMID 3027100, PMID 3755721, PMID 3015943, PMID 1721057, PMID 16682971, PMID 16141072